Model Exported from COBRA Toolbox (hongzhonglu/yeast_GEM_multi_omics_analysis): Nicotinate and nicotinamide metabolism
Organism: Saccharomyces cerevisiae S288C
11 reactions and 14 genes.

- H2O + NAD → ADP-ribose + H+ + nicotinamide in the cytoplasm. NAD nucleosidase nuclear, encoded by SIR2 [YDL042C] or HST4 [YDR191W] or HST1 [YOL068C] or HST3 [YOR025W] or HST2 [YPL015C].
- ATP + deamido-NAD(+) + H2O + L-glutamine ⇌ AMP + diphosphate + H+ + L-glutamate + NAD in the cytoplasm. NAD synthase, encoded by QNS1 [YHR074W].
- ATP + NADH → ADP + H+ + NADPH in the cytoplasm. NADH kinase, encoded by YEF1 [YEL041W] or UTR1 [YJR049C].
- ATP + H+ + nicotinate + PRPP → ADP + diphosphate + nicotinic acid D-ribonucleotide + phosphate in the cytoplasm. NAPRtase, encoded by NPT1 [YOR209C].
- H2O + nicotinamide → ammonium + nicotinate in the cytoplasm. nicotinamidase, encoded by PNC1 [YGL037C].
- ATP + H+ + nicotinate + PRPP → ADP + diphosphate + nicotinic acid D-ribonucleotide + phosphate in the cytoplasm. NAPRtase, encoded by NPT1 [YOR209C].
- ATP + H+ + nicotinic acid D-ribonucleotide → deamido-NAD(+) + diphosphate in the cytoplasm. nicotinate-nucleotide adenylyltransferase, encoded by NMA2 [YGR010W] or NMA1 [YLR328W].
- ATP + deamido-NAD(+) + H2O + L-glutamine → AMP + diphosphate + H+ + L-glutamate + NAD in the cytoplasm. NAD synthase, encoded by QNS1 [YHR074W].
- nicotinamide + S-adenosyl-L-methionine → 1-methylnicotinamide + S-adenosyl-L-homocysteine in the cytoplasm. nicotinamide N-methyltransferase, encoded by NNT1 [YLR285W].
- 2 H+ + PRPP + quinolinate → CO2 + diphosphate + nicotinic acid D-ribonucleotide in the cytoplasm. nicotinate-nucleotide diphosphorylase (carboxylating), encoded by BNA6 [YFR047C].
- 2 H+ + PRPP + quinolinate → CO2 + diphosphate + nicotinic acid D-ribonucleotide in the cytoplasm. nicotinate-nucleotide diphosphorylase (carboxylating), encoded by BNA6 [YFR047C].